Glyoxylate and dicarboxylate metabolism in Turicimonas muris (metagenomic species pangenome msp_0618)
Subsystem of Gut microbiome atlas model msp_0618, a genome-scale metabolic model of Turicimonas muris (metagenomic species pangenome msp_0618). It holds 9 reactions.
The model file names no subsystems; reactions are grouped by the subsystem or pathway that their identifiers have in BiGG, VMH, KEGG or MetaCyc, so a group may be only a fragment of its pathway.

1. Formate:NAD+ oxidoreductase, EC 1.2.1.2
   NAD + Formate => NADH + CO2  (cytosol)

2. glycine synthase, EC 2.1.2.10
   NAD + Glycine + Tetrahydrofolate <=> NADH + CO2 + NH3 + 5-10-Methylenetetrahydrofolate  (cytosol)

3. (S)-Malate:CoA ligase (ADP-forming), EC 6.2.1.9
   ATP + CoA + L-Malate <=> ADP + Phosphate + Malyl-CoA  (cytosol)

4. 2-Phosphoglycolate phosphohydrolase, EC 3.1.3.18
   H2O + 2-Phosphoglycolate => Phosphate + H+ + Glycolate  (cytosol)

5. (S)-2-Hydroxy-acid:oxygen 2-oxidoreductase, EC 1.1.3.15
   O2 + Glycolate => H2O2 + Glyoxalate  (cytosol)

6. Glycolate:NAD+ oxidoreductase, EC 1.1.1.26, 1.1.1.29
   NADH + Glyoxalate + H+ => NAD + Glycolate  (cytosol)

7. (R)-Glycerate:NAD+ oxidoreductase, EC 1.1.1.60
   NADH + H+ + Tartronate semialdehyde => NAD + Glycerate  (cytosol)

8. (R)-Glycerate:NADP+ oxidoreductase, EC 1.1.1.60
   NADPH + H+ + Tartronate semialdehyde => NADP + Glycerate  (cytosol)

9. L-Glutamate:ferredoxin oxidoreductase (transaminating), EC 1.4.7.1
   2-Oxoglutarate + L-Glutamine + 2 H+ + 2 Reducedferredoxin => 2 L-Glutamate + 2 Oxidizedferredoxin  (cytosol)